Pathway: beta-Lactam resistance - Bacillus sp. BH072
KEGG pathway bacb01501
Organism: Bacillus sp. BH072 (Prokaryotes > Bacteria > Bacilli > Bacillus)
Projected from a reference pathway through KEGG orthologs, so not all of it need apply to this organism.
Class: Human Diseases > Drug resistance: antimicrobial

The beta-lactam antibiotics are the most widely used group of antibiotics, which exert their effect by interfering with the structural crosslinking of peptidoglycans in bacterial cell walls. Over the past decades, a rapid increase in the number of beta-lactam-resistant clinical isolates is observed. Bacterial resistance to beta-lactam antibiotics can be achieved by any of the following strategies: producing inactivating enzymes called beta-lactamases, altering the beta-lactam targets of penicillin-binding proteins (PBPs), reducing transport of beta-lactams into the periplasmic space via changes in porins, and using the mechanisms for exclusion of beta-lactams by way of efflux pumps. Resistance may result from intrinsic properties of organisms, through gene mutations, and through plasmid- and transposon-specified genes.

Interactions and regulation (reference wiring, genes placed by orthology)
* Key: -> activation, -| inhibition, => induced expression, =| repressed expression, --- binding, -+- dissociation, ..> indirect effect, -/- lost interaction, ... state change.
* OY17_09145 [penP] -| beta-Lactam antibiotics
* beta-Lactam antibiotics -| OY17_13515 [mrcA]; OY17_07855 [pbp2A]; OY17_19330 [abcA]
* beta-Lactam antibiotics -> OY17_08415 [oppA] group (OY17_08415 [oppA], OY17_08420 [oppB], OY17_08425 [oppC], OY17_08430 [oppD], OY17_08435 [oppF]) (indirect effect)
* OY17_08415 [oppA] group -> OY17_03785 [nagZ] (indirect effect)
* OY17_08630 [bla2] -| beta-Lactam antibiotics

Genes
* OY17_03785: hypothetical protein [K01207; EC 3.2.1.52]
* OY17_08415: ABC transporter substrate-binding protein [K15580]
* OY17_08420: peptide ABC transporter permease [K15581]
* OY17_08425: diguanylate cyclase [K15582]
* OY17_08430: peptide ABC transporter ATP-binding protein [K15583]
* OY17_08435: peptide ABC transporter ATP-binding protein [K10823]
* OY17_09145: beta-lactamase [K17836; EC 3.5.2.6]
* OY17_19330: multidrug ABC transporter permease [K18104; EC 7.6.2.2]
* OY17_13515: peptidase [K05366; EC 2.4.99.28, 3.4.16.4]
* OY17_07855: penicillin-binding protein [K12555; EC 2.4.99.28, 3.4.16.4]
* OY17_08630: beta-lactamase [K17837; EC 3.5.2.6]
